One subsystem of leu_ana (SBRG/MetPath), a genome-scale metabolic model of Escherichia coli str. K-12 substr. MG1655: 14 reactions and 15 genes.

1. D-serine dehydrogenase
   NADP+ + D-Serine <-> 2-Aminomalonate semialdehyde + H+ + NADPH  (cytosol)
   Genes: ydfG

2. L-serine dehydrogenase, EC 1.1.1.276
   NADP+ + L-Serine <-> 2-Aminomalonate semialdehyde + H+ + NADPH  (cytosol)
   Genes: ydfG

3. Glycerate kinase, EC 2.7.1.165, 2.7.1.31
   ATP + (R)-Glycerate -> D-Glycerate 2-phosphate + ADP + H+  (cytosol)
   Genes: garK

4. N-methyltryptophan oxidase, EC 1.5.3.2
   N-Methyltryptophan + H2O + O2 -> Formaldehyde + Hydrogen peroxide + L-Tryptophan  (cytosol)
   Genes: solA

5. Phosphoglycerate dehydrogenase, EC 1.1.1.95
   3-Phospho-D-glycerate + NAD+ -> 3-Phosphohydroxypyruvate + H+ + NADH  (cytosol)
   Genes: serA

6. Phosphoserine transaminase, EC 2.6.1.52
   3-Phosphohydroxypyruvate + L-Glutamate -> 2-Oxoglutarate + O-Phospho-L-serine  (cytosol)
   Genes: serC

7. Phosphoserine phosphatase (L-serine), EC 3.1.3.3
   H2O + O-Phospho-L-serine -> Phosphate + L-Serine  (cytosol)
   Genes: serB

8. Glycine hydroxymethyltransferase, reversible, EC 2.1.2.1
   L-Serine + 5,6,7,8-Tetrahydrofolate <-> Glycine + H2O + 5,10-Methylenetetrahydrofolate  (cytosol)
   Genes: glyA

9. Glycine C-acetyltransferase, EC 2.3.1.29, 2.3.1.37
   Acetyl-CoA + Glycine <-> L-2-Amino-3-oxobutanoate + CoA  (cytosol)
   Genes: kbl

10. L-serine deaminase, EC 4.3.1.15, 4.3.1.17, 4.3.1.19
   L-Serine -> Ammonium + Pyruvate  (cytosol)
   Genes: tdcG or sdaA or sdaB or tnaA

11. Phospho-L-serine phosphatase (periplasmic), EC 3.1.3.3
   H2O + O-Phospho-L-serine -> Phosphate + L-Serine  (periplasm)
   Genes: aphA

12. Sarcosine oxidase, EC 1.5.3.1
   H2O + O2 + Sarcosine -> Formaldehyde + Glycine + Hydrogen peroxide  (cytosol)
   Genes: solA

13. D-serine deaminase, EC 4.3.1.18
   D-Serine -> Ammonium + Pyruvate  (cytosol)
   Genes: dsdA

14. L-threonine dehydrogenase, EC 1.1.1.103
   NAD+ + L-Threonine -> L-2-Amino-3-oxobutanoate + H+ + NADH  (cytosol)
   Genes: tdh

Subsystem: Glycine and Serine Metabolism